One subsystem of AGORA2 Bacillus toyonensis HuB4 10, a genome-scale metabolic model of Bacillus toyonensis HuB4 10, version 2.01: 11 reactions and 12 genes.

- N6-(1,2-Dicarboxyethyl)-AMP <=> AMP + Fumarate in the cytosol. adenylsuccinate lyase (EC 4.3.2.2), encoded by Bacillus_toyonensis_HuB4_10__.RAST.CDS.5187.
- (S)-2-[5-Amino-1-(5-phospho-D-ribosyl)imidazole-4-carboxamido]succinate <=> 5-Amino-1-(5-Phospho-D-ribosyl)imidazole-4-carboxamide + Fumarate in the cytosol. adenylosuccinate lyase (EC 4.3.2.2), encoded by Bacillus_toyonensis_HuB4_10__.RAST.CDS.5187.
- 10-Formyltetrahydrofolate + 5-Amino-1-(5-Phospho-D-ribosyl)imidazole-4-carboxamide <=> 5-Formamido-1-(5-phospho-D-ribosyl)imidazole-4-carboxamide + 5,6,7,8-Tetrahydrofolate in the cytosol. Phosphoribosylaminoimidazolecarboxamide Formyltransferase (EC 2.1.2.3), encoded by 1053210.3.5114_12.peg.
- H2O + IMP <=> 5-Formamido-1-(5-phospho-D-ribosyl)imidazole-4-carboxamide in the cytosol. IMP Cyclohydrolase (EC 2.1.2.3, 3.5.4.10), encoded by 1053210.3.5114_12.peg.
- L-glutamine + H2O + 5-Phospho-alpha-D-ribose 1-diphosphate => L-glutamate + Diphosphate + 5-Phospho-beta-D-ribosylamine in the cytosol. Glutamine Phosphoribosyldiphosphate Amidotransferase (EC 2.4.2.14), encoded by 1053210.3.5118.peg.
- ATP + Glycine + 5-Phospho-beta-D-ribosylamine => ADP + N1-(5-Phospho-D-ribosyl)glycinamide + H+ + phosphate in the cytosol. phosphoribosylglycinamide synthetase (EC 6.3.4.13), encoded by 1053210.3.5113.peg.
- 10-Formyltetrahydrofolate + N1-(5-Phospho-D-ribosyl)glycinamide => N2-Formyl-N1-(5-phospho-D-ribosyl)glycinamide + H+ + 5,6,7,8-Tetrahydrofolate in the cytosol. phosphoribosylglycinamide formyltransferase, irreversible (EC 2.1.2.2), encoded by 1053210.3.5115_3.peg.
- ATP + N2-Formyl-N1-(5-phospho-D-ribosyl)glycinamide + L-glutamine + H2O => ADP + 2-(Formamido)-N1-(5-phospho-D-ribosyl)acetamidine + L-glutamate + H+ + phosphate in the cytosol. Phosphoribosylformylglycinamidine Synthase (EC 6.3.5.3), encoded by 1053210.3.5119_5.peg or 1053210.3.5120_6.peg or 1053210.3.5121_7.peg.
- ATP + 2-(Formamido)-N1-(5-phospho-D-ribosyl)acetamidine => ADP + 5-amino-1-(5-phospho-D-ribosyl)imidazole + 2 H+ + phosphate in the cytosol. phosphoribosylaminoimidazole synthase (EC 6.3.3.1), encoded by 1053210.3.5116_8.peg.
- 5-amino-1-(5-phospho-D-ribosyl)imidazole + ATP + Bicarbonate => 5-amino-1-(5-phospho-D-ribosyl)imidazole-4-carboxylate + ADP + H+ + phosphate in the cytosol. Phosphoribosylaminoimidazole carboxylase (EC 4.1.1.21), encoded by 1053210.3.5124_9.peg or 1053210.3.5125_22.peg.
- 5-amino-1-(5-phospho-D-ribosyl)imidazole-4-carboxylate + L-aspartate + ATP => (S)-2-[5-Amino-1-(5-phospho-D-ribosyl)imidazole-4-carboxamido]succinate + ADP + H+ + phosphate in the cytosol. phosphoribosylaminoimidazolesuccinocarboxamide synthase (EC 6.3.2.6), encoded by 1053210.3.5122_10.peg.

Genes: Bacillus_toyonensis_HuB4_10__.RAST.CDS.5187, 1053210.3.5114_12.peg, 1053210.3.5124_9.peg, 1053210.3.5125_22.peg, 1053210.3.5115_3.peg, 1053210.3.5118.peg, 1053210.3.5113.peg, 1053210.3.5116_8.peg, 1053210.3.5122_10.peg, 1053210.3.5119_5.peg, 1053210.3.5120_6.peg, 1053210.3.5121_7.peg

Subsystem: Purine synthesis